Pathway: Lipoic acid metabolism - Bradyrhizobium sp. BWA-3-5
KEGG pathway brab00785
Organism: Bradyrhizobium sp. BWA-3-5 (Prokaryotes > Bacteria > Alphaproteobacteria > Bradyrhizobium)
The steps and any description are KEGG's general ones. This genome's genes are matched to them by orthology.
Only part of this genome's gene assignments is listed here.
Class: Metabolism > Metabolism of cofactors and vitamins

Lipoic acid biosynthesis, plants and bacteria, octanoyl-ACP => dihydrolipoyl-E2/H (module M00881, complete in this genome):
1) Octanoyl-[acp] => [Lipoyl-carrier protein E2]-N6-octanoyl-L-lysine. Octanoyl-[acp] + Lipoyl-carrier protein E2 <=> [Lipoyl-carrier protein E2]-N6-octanoyl-L-lysine + Acyl-carrier protein (R12427, EC 2.3.1.181). Catalysed by lipoyl(octanoyl) transferase: lipB (RX331_16065).
2) [Lipoyl-carrier protein E2]-N6-octanoyl-L-lysine => Enzyme N6-(dihydrolipoyl)lysine. [Lipoyl-carrier protein E2]-N6-octanoyl-L-lysine + [Fe-S] cluster scaffold protein carrying a [4Fe-4S]2+ cluster + 2 S-Adenosyl-L-methionine + 2 Reduced [2Fe-2S] ferredoxin + 8 H+ <=> Enzyme N6-(dihydrolipoyl)lysine + [Fe-S] cluster scaffold protein + 2 Hydrogen sulfide + 4 Fe2+ + 2 L-Methionine + 2 5'-Deoxyadenosine + 2 Oxidized [2Fe-2S] ferredoxin (R12423, EC 2.8.1.8). Catalysed by lipoyl synthase: lipA (RX331_19450).
3) From the substrate of step 1: Octanoyl-[acp] => [Glycine cleavage system H]-N6-octanoyl-L-lysine. Octanoyl-[acp] + Glycine cleavage system H <=> [Glycine cleavage system H]-N6-octanoyl-L-lysine + Acyl-carrier protein (R12428, EC 2.3.1.181). Catalysed by lipoyl(octanoyl) transferase: lipB.
4) [Glycine cleavage system H]-N6-octanoyl-L-lysine => Dihydrolipoylprotein. [Glycine cleavage system H]-N6-octanoyl-L-lysine + [Fe-S] cluster scaffold protein carrying a [4Fe-4S]2+ cluster + 2 S-Adenosyl-L-methionine + 2 Reduced [2Fe-2S] ferredoxin + 8 H+ <=> Dihydrolipoylprotein + [Fe-S] cluster scaffold protein + 2 Hydrogen sulfide + 4 Fe2+ + 2 L-Methionine + 2 5'-Deoxyadenosine + 2 Oxidized [2Fe-2S] ferredoxin (R12424, EC 2.8.1.8). Catalysed by lipoyl synthase: lipA.

Glycine cleavage system (module M00621, partly present):
1) Glycine + Lipoylprotein => [Protein]-S8-aminomethyldihydrolipoyllysine + CO2. Reaction R03425.
2) [Protein]-S8-aminomethyldihydrolipoyllysine + Tetrahydrofolate <=> Dihydrolipoylprotein + 5,10-Methylenetetrahydrofolate + Ammonia (R04125, EC 2.1.2.10). Catalysed by glycine cleavage system T protein (aminomethyltransferase): gcvT (RX331_13775).
3) Dihydrolipoylprotein <=> Lipoylprotein. Dihydrolipoylprotein + NAD+ <=> Lipoylprotein + NADH + H+ (R03815, EC 1.8.1.4). Catalysed by dihydrolipoyl dehydrogenase: lpdA (RX331_01935), lpdA (RX331_18175).
4) From the substrate of step 2: Glycine + Tetrahydrofolate => Ammonia + 5,10-Methylenetetrahydrofolate. Glycine + Tetrahydrofolate + NAD+ <=> 5,10-Methylenetetrahydrofolate + Ammonia + CO2 + NADH + H+ (R01221, EC 1.4.1.27). Catalysed by dihydrolipoyl dehydrogenase: lpdA; glycine cleavage system T protein (aminomethyltransferase): gcvT; glycine cleavage system H protein: gcvH (RX331_13770).

Further reactions:
- Pyruvate + Thiamin diphosphate => 2-(alpha-Hydroxyethyl)thiamine diphosphate. Pyruvate + Thiamin diphosphate <=> 2-(alpha-Hydroxyethyl)thiamine diphosphate + CO2 (R00014, EC 1.2.4.1). Catalysed by pyruvate dehydrogenase E1 component subunit alpha: pdhA (RX331_18150).
- 2-(alpha-Hydroxyethyl)thiamine diphosphate + Enzyme N6-(lipoyl)lysine <=> [Dihydrolipoyllysine-residue acetyltransferase] S-acetyldihydrolipoyllysine + Thiamin diphosphate (R03270, EC 1.2.4.1). Catalysed by pyruvate dehydrogenase E1 component subunit alpha: pdhA.
- Enzyme N6-(dihydrolipoyl)lysine <=> Enzyme N6-(lipoyl)lysine. Enzyme N6-(dihydrolipoyl)lysine + NAD+ <=> Enzyme N6-(lipoyl)lysine + NADH + H+ (R07618, EC 1.8.1.4). Catalysed by dihydrolipoyl dehydrogenase: lpdA.
- [Dihydrolipoyllysine-residue succinyltransferase] S-glutaryldihydrolipoyllysine => Enzyme N6-(dihydrolipoyl)lysine + Glutaryl-CoA. Glutaryl-CoA + Enzyme N6-(dihydrolipoyl)lysine <=> CoA + [Dihydrolipoyllysine-residue succinyltransferase] S-glutaryldihydrolipoyllysine (R02571, EC 2.3.1.61). Catalysed by 2-oxoglutarate dehydrogenase E2 component (dihydrolipoamide succinyltransferase): odhB (RX331_01925).
- [Dihydrolipoyllysine-residue succinyltransferase] S-succinyldihydrolipoyllysine => Succinyl-CoA + Enzyme N6-(dihydrolipoyl)lysine. Succinyl-CoA + Enzyme N6-(dihydrolipoyl)lysine <=> CoA + [Dihydrolipoyllysine-residue succinyltransferase] S-succinyldihydrolipoyllysine (R02570, EC 2.3.1.61). Catalysed by 2-oxoglutarate dehydrogenase E2 component (dihydrolipoamide succinyltransferase): odhB.

Modules complete in this genome:
- Lipoic acid biosynthesis, plants and bacteria, octanoyl-ACP => dihydrolipoyl-E2/H (M00881)
